BPE_RA10 (Devlin-Moyer/macaw): tRNA charging
Organism: an organism or community that the file does not name
17 reactions and 18 genes.

1. phenylalaninemdashtRNA ligase (PHENYLALANINE--TRNA-LIGASE-RXN), EC 6.1.1.20
   ATP + L-phenylalanine + PHE-tRNAs => AMP + Charged-PHE-tRNAs + diphosphate  (system)
   Genes: BP2573 or BP2574

2. aspartatemdashtRNA ligase;aspartyl-tRNAAsp synthetase;aspartyl-tRNA synthetase (ASPARTATE--TRNA-LIGASE-RXN), EC 6.1.1.12
   ASP-tRNAs + ATP + L-aspartate => AMP + Charged-ASP-tRNAs + diphosphate  (system)
   Genes: BP0709

3. lysinemdashtRNA ligase (LYSINE--TRNA-LIGASE-RXN), EC 6.1.1.6
   ATP + L-lysine + LYS-tRNAs => AMP + Charged-LYS-tRNAs + diphosphate  (system)
   Genes: BP1102

4. leucinemdashtRNA ligase (LEUCINE--TRNA-LIGASE-RXN), EC 6.1.1.4
   ATP + L-leucine + LEU-tRNAs => AMP + Charged-LEU-tRNAs + diphosphate  (system)
   Genes: BP2044

5. histidinemdashtRNA ligase (HISTIDINE--TRNA-LIGASE-RXN), EC 6.1.1.21
   ATP + L-histidine + HIS-tRNAs => AMP + Charged-HIS-tRNAs + diphosphate  (system)
   Genes: BP2198

6. isoleucinemdashtRNA ligase (ISOLEUCINE--TRNA-LIGASE-RXN), EC 6.1.1.5
   ATP + L-isoleucine + ILE-tRNAs => AMP + Charged-ILE-tRNAs + diphosphate  (system)
   Genes: BP1753

7. glycinemdashtRNA ligase (GLYCINE--TRNA-LIGASE-RXN), EC 6.1.1.14
   ATP + glycine + GLY-tRNAs => AMP + Charged-GLY-tRNAs + diphosphate  (system)
   Genes: BP0033 or BP0034

8. glutamyl-tRNAGlu synthetase;glutamatemdashtRNA ligase (GLURS-RXN), EC 6.1.1.17
   ATP + L-glutamate + GLT-tRNAs => AMP + Charged-GLT-tRNAs + diphosphate  (system)
   Genes: BP2978

9. alaninemdashtRNA ligase (ALANINE--TRNA-LIGASE-RXN), EC 6.1.1.7
   ALA-tRNAs + ATP + L-alanine => AMP + Charged-ALA-tRNAs + diphosphate  (system)
   Genes: BP1836

10. threoninemdashtRNA ligase (THREONINE--TRNA-LIGASE-RXN), EC 6.1.1.3
   ATP + L-threonine + THR-tRNAs => AMP + Charged-THR-tRNAs + diphosphate  (system)
   Genes: BP1497

11. methioninemdashtRNA ligase (METHIONINE--TRNA-LIGASE-RXN), EC 6.1.1.10
   ATP + ALA-tRNAs + L-methionine => AMP + Charged-MET-tRNAs + diphosphate  (system)
   Genes: BP0180

12. glutaminyl-tRNA synthetase;glutaminemdashtRNA ligase (GLUTAMINE--TRNA-LIGASE-RXN), EC 6.1.1.18
   ATP + L-glutamine + GLN-tRNAs => AMP + Charged-GLN-tRNAs + diphosphate  (system)
   Genes: BP3226

13. prolinemdashtRNA ligase (PROLINE--TRNA-LIGASE-RXN), EC 6.1.1.15
   ATP + L-proline + PRO-tRNAs => AMP + Charged-PRO-tRNAs + diphosphate  (system)
   Genes: BP3348

14. valinemdashtRNA ligase (VALINE--TRNA-LIGASE-RXN), EC 6.1.1.9
   ATP + L-valine + VAL-tRNAs => AMP + Charged-VAL-tRNAs + diphosphate  (system)
   Genes: BP2203

15. methioninemdashtRNA ligase (RXN-16165), EC 6.1.1.10
   ATP + ALA-tRNAs + L-methionine => AMP + L-methionyl-tRNA(fMet) + diphosphate  (system)
   Genes: BP0180

16. L-serine:tRNASer ligase (AMP-forming);seryl-tRNAser synthetase (SERINE--TRNA-LIGASE-RXN), EC 6.1.1.11
   ATP + L-serine + SER-tRNAs => AMP + Charged-SER-tRNAs + diphosphate  (system)
   Genes: BP2470

17. cysteinemdashtRNA ligase (CYSTEINE--TRNA-LIGASE-RXN), EC 6.1.1.16
   ATP + L-cysteine + CYS-tRNAs => AMP + Charged-CYS-tRNAs + diphosphate  (system)
   Genes: BP1908

Genes: BP2573, BP2574, BP0709, BP1102, BP2044, BP2198, BP1753, BP0033, BP0034, BP2978, BP1836, BP1497, BP0180, BP3226, BP3348, BP2203, BP2470, BP1908